Path2Models BMID000000140341: Dioxin degradation
Organism: Yersinia pestis biovar Microtus str. 91001
6 reactions and 3 genes.
The model assigns no subsystems; reactions are grouped by the KEGG pathway of their KEGG reaction, so a group may be only a fragment of its pathway. Arrows are two-way because the pipeline did not curate directions.

1. acetaldehyde:NAD+ oxidoreductase (CoA-acetylating) (MNXR353_i), EC 1.2.1.10
   H(+) + NADH(2-) + acetyl-CoA(4-) <=> CoA + acetaldehyde + NAD(+)  (intracellular)
   Genes: YP_1976

2. biphenyl,NADH2:oxygen oxidoreductase (2,3-hydroxylating) (MNXR6788_i), EC 1.14.12.18
   H(+) + NADH(2-) + biphenyl + dioxygen <=> (1S,2R)-3-phenylcyclohexa-3,5-diene-1,2-diol + NAD(+)  (intracellular)
   Genes: YP_3514

3. biphenyl,NADH:oxygen oxidoreductase (2,3-hydroxylating) (MNXR15995_i), EC 1.14.12.18
   H(+) + biphenyl + dioxygen + NADPH <=> (1S,2R)-3-phenylcyclohexa-3,5-diene-1,2-diol + NADP(+)  (intracellular)
   Genes: YP_3514

4. R05262 (MNXR15994_i), EC 1.14.12.18
   H(+) + dioxygen + NADPH + 4-chlorobiphenyl <=> NADP(+) + (1S,2R)-3-(4-chlorophenyl)cyclohexa-3,5-diene-1,2-diol  (intracellular)
   Genes: YP_3514

5. biphenyl,NADH:oxygen oxidoreductase (2,3-hydroxylating) (MNXR15993_i), EC 1.14.12.18
   H(+) + NADH(2-) + dioxygen + 4-chlorobiphenyl <=> (1S,2R)-3-(4-chlorophenyl)cyclohexa-3,5-diene-1,2-diol + NAD(+)  (intracellular)
   Genes: YP_3514

6. R03966 (MNXR59574_i), EC 5.3.2.-, 5.3.2.6
   (3E)-2-oxohex-3-enedioate <=> (3E)-2-oxohex-3-enedioate  (intracellular)
   Genes: YP_3352